One subsystem of Methanosarcina_barkeri_str._fusaro_SEED_model (dengxiao01/model_contorl), a genome-scale metabolic model of Methanosarcina barkeri str. Fusaro: 6 reactions and 5 genes.
The model file names no subsystems; reactions are grouped by the subsystem or pathway that their identifiers have in BiGG, VMH, KEGG or MetaCyc, so a group may be only a fragment of its pathway.

reaction | equation | compartment | EC | gene rule | PMID
mnxr100066c3 | (R)-lipoamide + NADH + H(+) <=> (R)-dihydrolipoamide + NAD(+) | cytoplasm | 1.6.2.6, 1.8.1.4 | peg.3565 | -
mnxr95725c3 | NADH + H(+) + acetaldehyde <=> ethanol + NAD(+) | cytoplasm | 1.1.1.1, 1.1.1.184, 1.1.1.244, 1.1.1.284, 1.1.1.71 | peg.183 | -
mnxr188637c3 | acetyl-CoA + formate <=> pyruvate + CoA | cytoplasm | 2.3.1.54 | - | -
mnxr188714c3 | acetyl-CoA + phosphate <=> acetyl phosphate + CoA | cytoplasm | 2.3.1.19, 2.3.1.8 | peg.2609 | -
mnxr95269c3 | acetate + ATP <=> acetyl phosphate + ADP | cytoplasm | 2.7.2.1, 2.7.2.15, 2.7.2.2 | peg.2608 | -
mnxr190571c3 | acetyl-CoA + diphosphate + AMP <=> acetate + ATP + CoA | cytoplasm | 6.2.1.1, 6.2.1.17 | peg.1739 | -

Genes: peg.3565, peg.2609, peg.1739, peg.2608, peg.183

Subsystem: Pyruvate metabolism